Methionine and cysteine metabolism in Clostridioides mangenotii TR
Subsystem of AGORA2 Clostridioides mangenotii TR, a genome-scale metabolic model of Clostridioides mangenotii TR, version 2.01. It holds 15 reactions and 11 genes.

reaction | equation | compartment | EC | gene rule | PMID
S-adenosylhomocysteine nucleosidase reversible | S-Adenosyl-L-homocysteine + H2O ⇌ Adenine + S-Ribosyl-L-homocysteine | cytosol | 3.2.2.9 | T473_RS0110535 and T473_RS0110535 | -
S-ribosylhomocysteine cleavage enzyme | S-Ribosyl-L-homocysteine → 4,5-dihydroxy-2,3-pentanedione + L-homocysteine | cytosol | 4.4.1.21 | T473_RS0108965 | -
O-Acetyl-L-homoserine acetate-lyase | O-Acetyl-L-homoserine + Reduced thioredoxin + thiosulfate(2-) ⇌ Acetate + H+ + L-homocysteine + Sulfite + Oxidized thioredoxin | cytosol | 2.5.1.49 | T473_RS0107765 | -
cysteine synthase (Thiosulfate) | O-Acetyl-L-serine + Reduced thioredoxin + thiosulfate(2-) ⇌ Acetate + L-cysteine + H+ + Sulfite + Oxidized thioredoxin | cytosol | 2.5.1.47 | T473_RS0100215 | -
Cysteine Desulfhydrase | L-cysteine + H2O → Hydrogen sulfide + Ammonium + Pyruvate | cytosol | 4.4.1.1 | T473_RS0112760 | -
O-acetylhomoserine (thiol)-lyase | O-Acetyl-L-homoserine + Hydrogen sulfide → Acetate + H+ + L-homocysteine | cytosol | 2.5.1.49 | T473_RS0107765 | -
5-MethyltetrahydrofolateL-homocysteine S-methyltransferase | 5-Methyltetrahydrofolate + L-homocysteine ⇌ H+ + L-methionine + 5,6,7,8-Tetrahydrofolate | cytosol | 2.1.1.13 | T473_RS0108525 | -
Methionine Adenosyltransferase | ATP + H2O + L-methionine → S-Adenosyl-L-methionine + phosphate + Diphosphate | cytosol | 2.5.1.6 | T473_RS0105150 | -
L-methionine-S-oxide reductase, reversible | L-Methionine Sulfoxide + Reduced thioredoxin ⇌ H2O + L-methionine + Oxidized thioredoxin | cytosol | 1.8.4.13, 1.8.4.14 | T473_RS0105830 | -
cysteine synthase | O-Acetyl-L-serine + Hydrogen sulfide → Acetate + L-cysteine + H+ | cytosol | 2.5.1.47 | T473_RS0100215 | -
O-succinylhomoserine lyase (H2S), irreversible | Hydrogen sulfide + O-Succinyl-L-homoserine → H+ + L-homocysteine + Succinate | cytosol | 4.2.99.9 | T473_RS0107765 | -
cystathionine b-lyase | L-cystathionine + H2O → L-homocysteine + Ammonium + Pyruvate | cytosol | 4.4.1.8 | T473_RS0112760 | -
homoserine O-succinyltransferase | L-homoserine + Succinyl-CoA → CoA + O-Succinyl-L-homoserine | cytosol | 2.3.1.46 | T473_RS0107760 | -
Serine acetyltransferase (EC 2.3.1.30) | Acetyl-CoA + L-serine → O-Acetyl-L-serine + CoA | cytosol | 2.3.1.30 | T473_RS0100220 | -
L-Serine Ammonia-Lyase Ec:4.3.1.17 | L-serine → Ammonium + Pyruvate | cytosol | 4.3.1.17 | T473_RS0109515 and T473_RS0109515 | -